One subsystem of AGORA 1.03 Eubacterium rectale ATCC 33656, a genome-scale metabolic model of Eubacterium rectale ATCC 33656: 11 reactions and 9 genes.

- N6-(1,2-Dicarboxyethyl)-AMP <-> AMP + Fumarate in the cytosol. adenylsuccinate lyase (EC 4.3.2.2), encoded by 657318.4.peg.676.
- (S)-2-[5-Amino-1-(5-phospho-D-ribosyl)imidazole-4-carboxamido]succinate <-> 5-Amino-1-(5-Phospho-D-ribosyl)imidazole-4-carboxamide + Fumarate in the cytosol. adenylosuccinate lyase (EC 4.3.2.2), encoded by 657318.4.peg.676.
- 10-Formyltetrahydrofolate + 5-Amino-1-(5-Phospho-D-ribosyl)imidazole-4-carboxamide <-> 5-Formamido-1-(5-phospho-D-ribosyl)imidazole-4-carboxamide + 5,6,7,8-Tetrahydrofolate in the cytosol. Phosphoribosylaminoimidazolecarboxamide Formyltransferase (EC 2.1.2.3), encoded by 657318.4.peg.1723.
- H2O + IMP <-> 5-Formamido-1-(5-phospho-D-ribosyl)imidazole-4-carboxamide in the cytosol. IMP Cyclohydrolase (EC 2.1.2.3, 3.5.4.10), encoded by 657318.4.peg.1723.
- L-glutamine + H2O + 5-Phospho-alpha-D-ribose 1-diphosphate -> L-glutamate(1-) + Diphosphate + 5-Phospho-beta-D-ribosylamine in the cytosol. Glutamine Phosphoribosyldiphosphate Amidotransferase (EC 2.4.2.14), encoded by 657318.4.peg.677.
- ATP + Glycine + 5-Phospho-beta-D-ribosylamine -> ADP + N1-(5-Phospho-D-ribosyl)glycinamide + H+ + phosphate in the cytosol. phosphoribosylglycinamide synthetase, encoded by 657318.4.peg.1945.
- 10-Formyltetrahydrofolate + N1-(5-Phospho-D-ribosyl)glycinamide -> N2-Formyl-N1-(5-phospho-D-ribosyl)glycinamide + H+ + 5,6,7,8-Tetrahydrofolate in the cytosol. phosphoribosylglycinamide formyltransferase, irreversible, encoded by 657318.4.peg.1944.
- ATP + N2-Formyl-N1-(5-phospho-D-ribosyl)glycinamide + L-glutamine + H2O -> ADP + 2-(Formamido)-N1-(5-phospho-D-ribosyl)acetamidine + L-glutamate(1-) + H+ + phosphate in the cytosol. Phosphoribosylformylglycinamidine Synthase (EC 6.3.5.3), encoded by 657318.4.peg.686.
- ATP + 2-(Formamido)-N1-(5-phospho-D-ribosyl)acetamidine -> ADP + 5-amino-1-(5-phospho-D-ribosyl)imidazole + 2 H+ + phosphate in the cytosol. phosphoribosylaminoimidazole synthase (EC 6.3.3.1), encoded by 657318.4.peg.1943.
- 5-amino-1-(5-phospho-D-ribosyl)imidazole + ATP + Bicarbonate -> 5-amino-1-(5-phospho-D-ribosyl)imidazole-4-carboxylate + ADP + H+ + phosphate in the cytosol. Phosphoribosylaminoimidazole carboxylase, encoded by 657318.4.peg.2513.
- 5-amino-1-(5-phospho-D-ribosyl)imidazole-4-carboxylate + L-aspartate(1-) + ATP -> (S)-2-[5-Amino-1-(5-phospho-D-ribosyl)imidazole-4-carboxamido]succinate + ADP + H+ + phosphate in the cytosol. phosphoribosylaminoimidazolesuccinocarboxamide synthase (EC 6.3.2.6), encoded by 657318.4.peg.678.

Genes: 657318.4.peg.676, 657318.4.peg.1723, 657318.4.peg.2513, 657318.4.peg.1944, 657318.4.peg.677, 657318.4.peg.1945, 657318.4.peg.1943, 657318.4.peg.678, 657318.4.peg.686

Subsystem: Purine synthesis